One subsystem of Model Exported from COBRA Toolbox (emilpaulitz/PCM), a genome-scale metabolic model of an organism or community that the file does not name: 3 reactions and 4 genes.

reaction | equation | compartment | EC | gene rule | PMID
ATP:D-glucose 6-phosphotransferase | Adenosine 5-triphosphate + Glucose + H+, proton → Adenosine 5-diphosphate + D-Glucose 6-phosphate | chloroplast | 2.7.1.1, 2.7.1.2 | IHE45_11G051100 | -
alpha-D-glucose 1,6-phosphomutase | 2 H+, proton + Glucose 1-phosphate ⇌ D-Glucose 6-phosphate | chloroplast | 5.4.2.2 | IHE45_16G046000 or lcl_JAFBII010000016.1_prot_KAH7659676.1_745 | -
Phosphoglucomutase | beta-D-glucose 6-phosphate ⇌ Glucose 1-phosphate | chloroplast | 5.4.2.2 | IHE45_16G046000 or lcl_JAFBII010000005.1_prot_KAH7683467.1_2930 or lcl_JAFBII010000016.1_prot_KAH7659676.1_745 | -

Subsystem: MetaCyc:GDP-alpha-D-glucose biosynthesis